Cobalamin transport and metabolism - Mycobacterium tuberculosis H37Ra
KEGG pathway mra04980
Organism: Mycobacterium tuberculosis H37Ra (Prokaryotes > Bacteria > Actinomycetota > Mycobacterium)
Genes are placed on KEGG's reference pathway by orthology. The organism may not use every step.
Class: Organismal Systems > Digestive system

Interactions and regulation (reference wiring, genes placed by orthology):
Key: -> activation, -| inhibition, => induced expression, =| repressed expression, --- binding, -+- dissociation, ..> indirect effect, -/- lost interaction, ... state change.
MRA_1322 [MMAB] -> Cob(II)alamin (binding/association)
Cobamide coenzyme -> mutA/mutB
Cobamide coenzyme --- MRA_1506 [MMAA]
MRA_1506 [MMAA] --- mutA/mutB

Genes:
MRA_1322: hypothetical protein [K00798; EC 2.5.1.17]
MRA_1506: arginine/ornithine transport system ATPase [K07588; EC 3.6.5.-]
mutA (MRA_1502): putative methylmalonyl-CoA mutase small subunit MutA [K01847; EC 5.4.99.2]
mutB (MRA_1503): putative methylmalonyl-COA mutase large subunit MutB [K01847; EC 5.4.99.2]
metH (MRA_2139): putative 5-methyltetrahydrofolate--homocystein methyltransferase [K00548; EC 2.1.1.13]
